Glycerophospholipid metabolism in Enterococcus faecalis CH116 (part 1 of 2)
Subsystem of AGORA2 Enterococcus faecalis CH116, a genome-scale metabolic model of Enterococcus faecalis CH116, version 2.01. It holds 156 reactions and 19 genes.

1. 14-methyl-hexa-decanoyl-ACP[acyl-carrier-protein] transferase (AIHPDCOATA), EC 2.3.1.180
   14-methyl-hexa-decanoyl-ACP + CoA ⇌ acyl carrier protein + fa12coa,Anteiso-C17:0 CoA Anteisoheptadecanoyl-CoA  (cytosol)
   Genes: UMC_RS17440
   MetaNetX MNXR53361

2. 2-methylbutanoyl-CoA[acyl-carrier-protein] transferase (2MBCOATA), EC 2.3.1.180
   2-methylbutanoyl-CoA(4-) + acyl carrier protein ⇌ 2-methylbutanoyl-ACP,2-methylbutyryl-ACP + CoA  (cytosol)
   Genes: UMC_RS17440
   MetaNetX MNXR53357

3. 12-methyl-tetra-decanoyl-ACP[acyl-carrier-protein] transferase (AIPDCOATA), EC 2.3.1.180
   12-methyl-tetra-decanoyl-ACP + CoA ⇌ acyl carrier protein + fa4coa,Anteiso-C15:0 CoA Anteisopentadecanoyl-CoA  (cytosol)
   Genes: UMC_RS17440
   MetaNetX MNXR53360

4. 2-methylpropionyl-CoA[acyl-carrier-protein] transferase (IBCOATA), EC 2.3.1.180
   acyl carrier protein + isobutyryl-CoA(4-) ⇌ 2-methylpropionyl-ACP,isobutyryl-ACP + CoA  (cytosol)
   Genes: UMC_RS17440
   MetaNetX MNXR53359

5. 14-methyl-pentadecanoyl-ACP[acyl-carrier-protein] transferase (IHDCOATA), EC 2.3.1.180
   14-methyl-pentadecanoyl-ACP + CoA ⇌ acyl carrier protein + fa6coa,Iso-C16:0 CoA Isohexadecanoyl-CoA  (cytosol)
   Genes: UMC_RS17440
   MetaNetX MNXR53365

6. 15-methyl-hexa-decanoyl-ACP[acyl-carrier-protein] transferase (IHPDCOATA), EC 2.3.1.180
   15-methyl-hexa-decanoyl-ACP + CoA ⇌ acyl carrier protein + fa11coa, Iso-C17:0 CoA Isoheptadecanoyl-CoA  (cytosol)
   Genes: UMC_RS17440
   MetaNetX MNXR53363

7. 13-methyl-tetra-decanoyl-ACP[acyl-carrier-protein] transferase (IPDCOATA), EC 2.3.1.180
   13-methyl-tetra-decanoyl-ACP + CoA ⇌ acyl carrier protein + fa3coa,Iso-C15:0 CoA Isopentadecanoyl-CoA  (cytosol)
   Genes: UMC_RS17440
   MetaNetX MNXR53362

8. 12-methyl-tridecanoyl-ACP[acyl-carrier-protein] transferase (ITDCOATA), EC 2.3.1.180
   12-methyl-tridecanoyl-ACP + CoA ⇌ acyl carrier protein + fa1coa,Iso-C14:0 CoA Isotetradecanoyl-CoA  (cytosol)
   Genes: UMC_RS17440
   MetaNetX MNXR53364

9. 3-methylbutanoyl-CoA[acyl-carrier-protein] transferase (IVCOATA), EC 2.3.1.180
   acyl carrier protein + Isovaleryl-CoA ⇌ 3-methylbutanoyl-ACP,isovaleryl-ACP + CoA  (cytosol)
   Genes: UMC_RS17440
   MetaNetX MNXR53358

10. hexadecanoyl-ACP[acyl-carrier-protein] transferase (PMTCOATA), EC 2.3.1.180
   CoA + Palmitoyl-ACP (n-C16:0ACP) ⇌ acyl carrier protein + Palmitoyl-CoA (n-C16:0CoA)  (cytosol)
   Genes: UMC_RS17440
   MetaNetX MNXR78083

11. stearyl-ACP[acyl-carrier-protein] transferase (STCOATA), EC 2.3.1.180
   CoA + Octadecanoyl-ACP (n-C18:0ACP) ⇌ acyl carrier protein + Stearoyl-CoA (n-C18:0CoA)  (cytosol)
   Genes: UMC_RS17440
   MetaNetX MNXR53368

12. tetradecanoyl-ACP[acyl-carrier-protein] transferase (TDCOATA), EC 2.3.1.180
   CoA + Myristoyl-ACP (n-C14:0ACP) ⇌ acyl carrier protein + Tetradecanoyl-CoA (n-C14:0CoA)  (cytosol)
   Genes: UMC_RS17440
   MetaNetX MNXR53366

13. myristoyl-1-acylglycerol-3-phosphate O-acyltransferase (ACOAAGPAT140), EC 2.3.1.51
   1-tetradecanoyl-sn-glycerol 3-phosphate + Tetradecanoyl-CoA (n-C14:0CoA) → CoA + 1,2-ditetradecanoyl-sn-glycerol 3-phosphate  (cytosol)
   Genes: UMC_RS16195
   MetaNetX MNXR94333

14. CDP-diacylglycerol synthetase (n-C14:0) (DASYN140), EC 2.7.7.41
   CTP + H+ + 1,2-ditetradecanoyl-sn-glycerol 3-phosphate → CDP-1,2-ditetradecanoylglycerol + Diphosphate  (cytosol)
   Genes: UMC_RS15140
   MetaNetX MNXR82152

15. Phosphatidylglycerol synthase (n-C14:0) (PGSA140), EC 2.7.8.5
   CDP-1,2-ditetradecanoylglycerol + Glycerol 3-phosphate → CMP + H+ + Phosphatidylglycerophosphate (ditetradecanoyl, n-C14:0)  (cytosol)
   Genes: UMC_RS18925
   MetaNetX MNXR69693

16. stearoyl-1-acylglycerol-3-phosphate O-acyltransferase (ACOAAGPAT180), EC 2.3.1.51
   1-octadecanoyl-sn-glycerol 3-phosphate + Stearoyl-CoA (n-C18:0CoA) → CoA + 1,2-dioctadecanoyl-sn-glycerol 3-phosphate  (cytosol)
   Genes: UMC_RS16195
   MetaNetX MNXR94334

17. CDP-diacylglycerol synthetase (n-C18:0) (DASYN180), EC 2.7.7.41
   CTP + H+ + 1,2-dioctadecanoyl-sn-glycerol 3-phosphate → CDP-1,2-dioctadecanoylglycerol + Diphosphate  (cytosol)
   Genes: UMC_RS15140
   MetaNetX MNXR82154

18. Phosphatidylglycerol synthase (n-C18:0) (PGSA180), EC 2.7.8.5
   CDP-1,2-dioctadecanoylglycerol + Glycerol 3-phosphate → CMP + H+ + Phosphatidylglycerophosphate (dioctadecanoyl, n-C18:0)  (cytosol)
   Genes: UMC_RS18925
   MetaNetX MNXR69698

19. phosphatidylglycerol phosphate phosphatase (n-C18:0) (PGPP180), EC 3.1.3.27
   H2O + Phosphatidylglycerophosphate (dioctadecanoyl, n-C18:0) → Phosphatidylglycerol (dioctadecanoyl, n-C18:0) + phosphate  (cytosol)
   MetaNetX MNXR69686

20. stearoyl-cardiolipin synthase (CLPNS180), EC 2.7.8.-
   2 Phosphatidylglycerol (dioctadecanoyl, n-C18:0) ⇌ cardiolipin (tetraoctadecanoyl, n-C18:0) + Glycerol  (cytosol)
   Genes: UMC_RS07125 or UMC_RS11560
   MetaNetX MNXR80555

21. myristoyl-cardiolipin synthase (CLPNS140), EC 2.7.8.-
   2 Phosphatidylglycerol (ditetradecanoyl, n-C14:0) ⇌ cardiolipin (tetratetradecanoyl, n-C14:0) + Glycerol  (cytosol)
   Genes: UMC_RS07125 or UMC_RS11560
   MetaNetX MNXR94338

22. palmitoyl-cardiolipin synthase (CLPNS160), EC 2.7.8.-
   2 Phosphatidylglycerol (dihexadecanoyl, n-C16:0) ⇌ cardiolipin (tetrahexadecanoyl, n-C16:0) + Glycerol  (cytosol)
   Genes: UMC_RS07125 or UMC_RS11560
   MetaNetX MNXR80553

23. anteisopentadecanoyl-cardiolipin synthase (CLPNSAI15), EC 2.7.8.-
   2 Phosphatidylglycerol (12-methyl-tetradecanoyl, anteiso-C15) ⇌ cardiolipin (12-methyl-tetradecanoyl, anteiso-C15) + Glycerol  (cytosol)
   Genes: UMC_RS11560 or UMC_RS07125
   MetaNetX MNXR80560

24. anteisoheptadecanoyl-cardiolipin synthase (CLPNSAI17), EC 2.7.8.-
   2 Phosphatidylglycerol (14-methyl-hexadecanoyl, anteiso-C17) ⇌ cardiolipin (14-methyl-hexadecanoyl, anteiso-C17) + Glycerol  (cytosol)
   Genes: UMC_RS07125 or UMC_RS11560
   MetaNetX MNXR80557

25. isotetradecanoyl-cardiolipin synthase (CLPNSI14), EC 2.7.8.-
   2 Phosphatidylglycerol (12-methyltridecanoyl, iso-C14) ⇌ cardiolipin (12-methyl-tridecanoyl, iso-C14) + Glycerol  (cytosol)
   Genes: UMC_RS11560 or UMC_RS07125
   MetaNetX MNXR80558

26. isopentadecanoyl-cardiolipin synthase (CLPNSI15), EC 2.7.8.-
   2 Phosphatidylglycerol (13-methyltetradecanoyl, iso-C15) ⇌ cardiolipin (13-methyl-tetradecanoyl, iso-C15) + Glycerol  (cytosol)
   Genes: UMC_RS11560 or UMC_RS07125
   MetaNetX MNXR80559

27. isohexadecanoyl-cardiolipin synthase (CLPNSI16), EC 2.7.8.-
   2 Phosphatidylglycerol (14-methylpentadecanoyl, iso-C16) ⇌ cardiolipin (14-methyl-pentadecanoyl, iso-C16) + Glycerol  (cytosol)
   Genes: UMC_RS11560 or UMC_RS07125
   MetaNetX MNXR80561

28. isoheptadecanoyl-cardiolipin synthase (CLPNSI17), EC 2.7.8.-
   2 Phosphatidylglycerol (15-methyl-hexadecanoyl, iso-C17) ⇌ cardiolipin (15-methyl-hexadecanoyl, iso-C17) + Glycerol  (cytosol)
   Genes: UMC_RS07125 or UMC_RS11560
   MetaNetX MNXR80556

29. Glycerol dehydrogenase (GLYCDx), EC 1.1.1.6
   Glycerol + NAD+ → glycerone + H+ + NADH  (cytosol)
   Genes: UMC_RS18900 or UMC_RS10680
   MetaNetX MNXR69172

30. Glycerol Kinase (GLYK), EC 2.7.1.30
   ATP + Glycerol → ADP + Glycerol 3-phosphate + H+  (cytosol)
   Genes: UMC_RS13010
   Rhea 21647; KEGG R00847; MetaNetX MNXR100348

31. glycerol-3-phosphate acyltransferase (C12:0) (G3PAT120), EC 2.3.1.15
   Dodecanoyl-ACP (n-C12:0ACP) + Glycerol 3-phosphate → 1-acyl-sn-glycerol 3-phosphate(2-) + acyl carrier protein  (cytosol)
   Genes: unknown gene and UMC_RS18720
   MetaNetX MNXR55513

32. 1-tetradecanoyl-sn-glycerol 3-phosphate O-acyltransferase (n-C12:0) (AGPAT120), EC 2.3.1.51
   1-acyl-sn-glycerol 3-phosphate(2-) + Dodecanoyl-ACP (n-C12:0ACP) → acyl carrier protein + 1,2-didodecanoyl-sn-glycerol 3-phosphate  (cytosol)
   Genes: UMC_RS16195
   MetaNetX MNXR68311

33. CDP-diacylglycerol synthetase (n-C12:0) (DASYN120), EC 2.7.7.41
   CTP + H+ + 1,2-didodecanoyl-sn-glycerol 3-phosphate → CDP-1,2-didodecanoylglycerol + Diphosphate  (cytosol)
   Genes: UMC_RS15140
   MetaNetX MNXR68647

34. Phosphatidylglycerol synthase (n-C12:0) (PGSA120), EC 2.7.8.5
   CDP-1,2-didodecanoylglycerol + Glycerol 3-phosphate → CMP + H+ + Phosphatidylglycerophosphate (didodecanoyl, n-C12:0)  (cytosol)
   Genes: UMC_RS18925
   MetaNetX MNXR69692

35. Lysophospholipase L1 (2-acylglycerophosphotidate, n-C12:0) (LPLIPAL1A120), EC 3.1.1.5
   1-acyl-sn-glycerol 3-phosphate(2-) + H2O → laurate + Glycerol 3-phosphate + H+  (cytosol)
   Genes: UMC_RS04480
   MetaNetX MNXR3269

36. glycerol-3-phosphate acyltransferase (C14:0) (G3PAT140), EC 2.3.1.15
   Glycerol 3-phosphate + Myristoyl-ACP (n-C14:0ACP) → 1-tetradecanoyl-sn-glycerol 3-phosphate + acyl carrier protein  (cytosol)
   Genes: UMC_RS18720 and unknown gene
   MetaNetX MNXR69065

37. 1-tetradecanoyl-sn-glycerol 3-phosphate O-acyltransferase (n-C14:0) (AGPAT140), EC 2.3.1.51
   1-tetradecanoyl-sn-glycerol 3-phosphate + Myristoyl-ACP (n-C14:0ACP) → acyl carrier protein + 1,2-ditetradecanoyl-sn-glycerol 3-phosphate  (cytosol)
   Genes: UMC_RS16195
   MetaNetX MNXR81582

38. Lysophospholipase L1 (2-acylglycerophosphotidate, n-C14:0) (LPLIPAL1A140), EC 3.1.1.5
   1-tetradecanoyl-sn-glycerol 3-phosphate + H2O → Glycerol 3-phosphate + H+ + tetradecanoate (n-C14:0)  (cytosol)
   Genes: UMC_RS04480
   MetaNetX MNXR3270

39. glycerol-3-phosphate acyltransferase (C14:1) (G3PAT141), EC 2.3.1.15
   Glycerol 3-phosphate + cis-tetradec-7-enoyl-[acyl-carrier protein] (n-C14:1) → 1-tetradec-7-enoyl-sn-glycerol 3-phosphate + acyl carrier protein  (cytosol)
   Genes: UMC_RS18720 and unknown gene
   MetaNetX MNXR69066

40. 1-tetradec-7-enoyl-sn-glycerol 3-phosphate O-acyltransferase (n-C14:1) (AGPAT141), EC 2.3.1.51
   1-tetradec-7-enoyl-sn-glycerol 3-phosphate + cis-tetradec-7-enoyl-[acyl-carrier protein] (n-C14:1) → acyl carrier protein + 1,2-ditetradec-7-enoyl-sn-glycerol 3-phosphate  (cytosol)
   Genes: UMC_RS16195
   MetaNetX MNXR68313

41. CDP-diacylglycerol synthetase (n-C14:1) (DASYN141), EC 2.7.7.41
   CTP + H+ + 1,2-ditetradec-7-enoyl-sn-glycerol 3-phosphate → CDP-1,2-ditetradec-7-enoylglycerol + Diphosphate  (cytosol)
   Genes: UMC_RS15140
   MetaNetX MNXR68649

42. Phosphatidylglycerol synthase (n-C14:1) (PGSA141), EC 2.7.8.5
   CDP-1,2-ditetradec-7-enoylglycerol + Glycerol 3-phosphate → CMP + H+ + Phosphatidylglycerophosphate (ditetradec-7-enoyl, n-C14:1)  (cytosol)
   Genes: UMC_RS18925
   MetaNetX MNXR69694

43. Lysophospholipase L1 (2-acylglycerophosphotidate, n-C14:1) (LPLIPAL1A141), EC 3.1.1.5
   1-tetradec-7-enoyl-sn-glycerol 3-phosphate + H2O → Glycerol 3-phosphate + H+ + tetradecenoate (n-C14:1)  (cytosol)
   Genes: UMC_RS04480
   MetaNetX MNXR69333

44. glycerol-3-phosphate acyltransferase (C16:0) (G3PAT160), EC 2.3.1.15
   Glycerol 3-phosphate + Palmitoyl-ACP (n-C16:0ACP) → 1-hexadecanoyl-sn-glycerol 3-phosphate + acyl carrier protein  (cytosol)
   Genes: UMC_RS18720 and unknown gene
   MetaNetX MNXR69067

45. palmitoyl-1-acylglycerol-3-phosphate O-acyltransferase (ACOAAGPAT160), EC 2.3.1.51
   1-hexadecanoyl-sn-glycerol 3-phosphate + Palmitoyl-CoA (n-C16:0CoA) → CoA + 1,2-dihexadecanoyl-sn-glycerol 3-phosphate  (cytosol)
   Genes: UMC_RS16195
   MetaNetX MNXR94332

46. CDP-diacylglycerol synthetase (n-C16:0) (DASYN160), EC 2.7.7.41
   CTP + H+ + 1,2-dihexadecanoyl-sn-glycerol 3-phosphate → CDP-1,2-dihexadecanoylglycerol + Diphosphate  (cytosol)
   Genes: UMC_RS15140
   MetaNetX MNXR82153

47. Phosphatidylglycerol synthase (n-C16:0) (PGSA160), EC 2.7.8.5
   CDP-1,2-dihexadecanoylglycerol + Glycerol 3-phosphate → CMP + H+ + Phosphatidylglycerophosphate (dihexadecanoyl, n-C16:0)  (cytosol)
   Genes: UMC_RS18925
   MetaNetX MNXR69695

48. 1-hexadecanoyl-sn-glycerol 3-phosphate O-acyltransferase (n-C16:0) (AGPAT160), EC 2.3.1.51
   1-hexadecanoyl-sn-glycerol 3-phosphate + Palmitoyl-ACP (n-C16:0ACP) → acyl carrier protein + 1,2-dihexadecanoyl-sn-glycerol 3-phosphate  (cytosol)
   Genes: UMC_RS16195
   MetaNetX MNXR81583

49. Lysophospholipase L1 (2-acylglycerophosphotidate, n-C16:0) (LPLIPAL1A160), EC 3.1.1.5
   1-hexadecanoyl-sn-glycerol 3-phosphate + H2O → Glycerol 3-phosphate + H+ + Hexadecanoate (n-C16:0)  (cytosol)
   Genes: UMC_RS04480
   MetaNetX MNXR69334

50. glycerol-3-phosphate acyltransferase (C16:1) (G3PAT161), EC 2.3.1.15
   Glycerol 3-phosphate + cis-hexadec-9-enoyl-[acyl-carrier protein] (n-C16:1) → 1-hexadec-9-enoyl-sn-glycerol 3-phosphate + acyl carrier protein  (cytosol)
   Genes: UMC_RS18720 and unknown gene
   MetaNetX MNXR82925

51. 1-hexadec-7-enoyl-sn-glycerol 3-phosphate O-acyltransferase (n-C16:1) (AGPAT161), EC 2.3.1.51
   1-hexadec-9-enoyl-sn-glycerol 3-phosphate + cis-hexadec-9-enoyl-[acyl-carrier protein] (n-C16:1) → acyl carrier protein + 1,2-dihexadec-9-enoyl-sn-glycerol 3-phosphate  (cytosol)
   Genes: UMC_RS16195
   MetaNetX MNXR81585

52. CDP-diacylglycerol synthetase (n-C16:1) (DASYN161), EC 2.7.7.41
   CTP + H+ + 1,2-dihexadec-9-enoyl-sn-glycerol 3-phosphate → CDP-1,2-dihexadec-9-enoylglycerol + Diphosphate  (cytosol)
   Genes: UMC_RS15140
   MetaNetX MNXR68652

53. Phosphatidylglycerol synthase (n-C16:1) (PGSA161), EC 2.7.8.5
   CDP-1,2-dihexadec-9-enoylglycerol + Glycerol 3-phosphate → CMP + H+ + Phosphatidylglycerophosphate (dihexadec-9-enoyl, n-C16:1)  (cytosol)
   Genes: UMC_RS18925
   MetaNetX MNXR69697

54. Lysophospholipase L1 (2-acylglycerophosphotidate, n-C16:1) (LPLIPAL1A161), EC 3.1.1.5
   1-hexadec-9-enoyl-sn-glycerol 3-phosphate + H2O → Glycerol 3-phosphate + H+ + Hexadecenoate (n-C16:1)  (cytosol)
   Genes: UMC_RS04480
   MetaNetX MNXR80380

55. glycerol-3-phosphate acyltransferase (C18:0) (G3PAT180), EC 2.3.1.15
   Glycerol 3-phosphate + Octadecanoyl-ACP (n-C18:0ACP) → 1-octadecanoyl-sn-glycerol 3-phosphate + acyl carrier protein  (cytosol)
   Genes: unknown gene and UMC_RS18720
   MetaNetX MNXR82926

56. 1-octadecanoyl-sn-glycerol 3-phosphate O-acyltransferase (n-C18:0) (AGPAT180), EC 2.3.1.51
   1-octadecanoyl-sn-glycerol 3-phosphate + Octadecanoyl-ACP (n-C18:0ACP) → acyl carrier protein + 1,2-dioctadecanoyl-sn-glycerol 3-phosphate  (cytosol)
   Genes: UMC_RS16195
   MetaNetX MNXR81586

57. Phosphatidate phosphatase (n-C18:0) (PAPA180), EC 3.1.3.4
   H2O + 1,2-dioctadecanoyl-sn-glycerol 3-phosphate → 1,2-Diacyl-sn-glycerol (dioctadecanoyl, n-C18:0) + phosphate  (cytosol)
   MetaNetX MNXR94236

58. diacylglycerol kinase (n-C18:0) (DAGK180), EC 2.7.1.107
   1,2-Diacyl-sn-glycerol (dioctadecanoyl, n-C18:0) + ATP → ADP + H+ + 1,2-dioctadecanoyl-sn-glycerol 3-phosphate  (cytosol)
   Genes: UMC_RS14735
   MetaNetX MNXR94183

59. Lysophospholipase L1 (2-acylglycerophosphotidate, n-C18:0) (LPLIPAL1A180), EC 3.1.1.5
   1-octadecanoyl-sn-glycerol 3-phosphate + H2O → Glycerol 3-phosphate + H+ + octadecanoate (n-C18:0)  (cytosol)
   Genes: UMC_RS04480
   MetaNetX MNXR69336

60. glycerol-3-phosphate acyltransferase (C18:1) (G3PAT181), EC 2.3.1.15
   Glycerol 3-phosphate + cis-octadec-11-enoyl-[acyl-carrier protein] (n-C18:1) → 1-octadec-11-enoyl-sn-glycerol 3-phosphate + acyl carrier protein  (cytosol)
   Genes: unknown gene and UMC_RS18720
   MetaNetX MNXR82928

61. 1-octadec-7-enoyl-sn-glycerol 3-phosphate O-acyltransferase (n-C18:1) (AGPAT181), EC 2.3.1.51
   1-octadec-11-enoyl-sn-glycerol 3-phosphate + cis-octadec-11-enoyl-[acyl-carrier protein] (n-C18:1) → acyl carrier protein + 1,2-dioctadec-11-enoyl-sn-glycerol 3-phosphate  (cytosol)
   Genes: UMC_RS16195
   MetaNetX MNXR81588

62. CDP-diacylglycerol synthetase (n-C18:1) (DASYN181), EC 2.7.7.41
   CTP + H+ + 1,2-dioctadec-11-enoyl-sn-glycerol 3-phosphate → CDP-1,2-dioctadec-11-enoylglycerol + Diphosphate  (cytosol)
   Genes: UMC_RS15140
   MetaNetX MNXR68654

63. Phosphatidylglycerol synthase (n-C18:1) (PGSA181), EC 2.7.8.5
   CDP-1,2-dioctadec-11-enoylglycerol + Glycerol 3-phosphate → CMP + H+ + Phosphatidylglycerophosphate (dioctadec-11-enoyl, n-C18:1)  (cytosol)
   Genes: UMC_RS18925
   MetaNetX MNXR69699

64. Lysophospholipase L1 (2-acylglycerophosphotidate, n-C18:1) (LPLIPAL1A181), EC 3.1.1.5
   1-octadec-11-enoyl-sn-glycerol 3-phosphate + H2O → Glycerol 3-phosphate + H+ + octadecenoate (n-C18:1)  (cytosol)
   Genes: UMC_RS04480
   MetaNetX MNXR69337

65. anteisopentadecanoyl-glycerol-3-phosphate O-acyltransferase (G3PATAI15), EC 2.3.1.15
   fa4coa,Anteiso-C15:0 CoA Anteisopentadecanoyl-CoA + Glycerol 3-phosphate + H+ → 1-anteisopentadecanoyl-sn-glycerol 3-phosphate (12-methyl-tetradecanoyl, anteiso-C15) + CoA  (cytosol)
   Genes: UMC_RS18720 and unknown gene
   MetaNetX MNXR28666

66. anteisopentadecanoyl-1-acylglycerol-3-phosphate O-acyltransferase (ACOAAGPATAI15), EC 2.3.1.51
   1-anteisopentadecanoyl-sn-glycerol 3-phosphate (12-methyl-tetradecanoyl, anteiso-C15) + fa4coa,Anteiso-C15:0 CoA Anteisopentadecanoyl-CoA → CoA + H+ + 1,2-dianteisopentadecanoyl-sn-glycerol 3-phosphate (12-methyl-tetradecanoyl, anteiso-C15)  (cytosol)
   Genes: UMC_RS16195
   MetaNetX MNXR28675

67. anteisopentadecanoyl-phosphatidate cytidylyltransferase (DASYNAI15), EC 2.7.7.41
   CTP + H+ + 1,2-dianteisopentadecanoyl-sn-glycerol 3-phosphate (12-methyl-tetradecanoyl, anteiso-C15) → CDP-1,2-dianteisopentadecanoylglycerol (12-methyl-tetradecanoyl, anteiso-C15) + Diphosphate  (cytosol)
   Genes: UMC_RS15140
   MetaNetX MNXR80505

68. anteisopentadecanoyl-CDPdiacylglycerolsn-glycerol-3-phosphate 3-phosphatidyltransferase (PGSAAI15), EC 2.7.8.5
   CDP-1,2-dianteisopentadecanoylglycerol (12-methyl-tetradecanoyl, anteiso-C15) + Glycerol 3-phosphate → CMP + H+ + Phosphatidylglycerophosphate (12-methyl-tetradecanoyl, anteiso-C15)  (cytosol)
   Genes: UMC_RS18925
   MetaNetX MNXR28720

69. anteisoheptadecanoyl-glycerol-3-phosphate O-acyltransferase (G3PATAI17), EC 2.3.1.15
   fa12coa,Anteiso-C17:0 CoA Anteisoheptadecanoyl-CoA + Glycerol 3-phosphate → 1-anteisoheptadecanoyl-sn-glycerol 3-phosphate (14-methyl-hexadecanoyl, anteiso-C17) + CoA  (cytosol)
   Genes: unknown gene and UMC_RS18720
   MetaNetX MNXR28663

70. anteisoheptadecanoyl-1-acylglycerol-3-phosphate O-acyltransferase (ACOAAGPATAI17), EC 2.3.1.51
   1-anteisoheptadecanoyl-sn-glycerol 3-phosphate (14-methyl-hexadecanoyl, anteiso-C17) + fa12coa,Anteiso-C17:0 CoA Anteisoheptadecanoyl-CoA → CoA + 1,2-dianteisoheptadecanoyl-sn-glycerol 3-phosphate (14-methyl-hexadecanoyl, anteiso-C17)  (cytosol)
   Genes: UMC_RS16195
   MetaNetX MNXR28671

71. anteisoheptadecanoyl-phosphatidate cytidylyltransferase (DASYNAI17), EC 2.7.7.41
   CTP + H+ + 1,2-dianteisoheptadecanoyl-sn-glycerol 3-phosphate (14-methyl-hexadecanoyl, anteiso-C17) → CDP-1,2-dianteisoheptadecanoylglycerol (14-methyl-hexadecanoyl, anteiso-C17) + Diphosphate  (cytosol)
   Genes: UMC_RS15140
   MetaNetX MNXR80502

72. anteisoheptadecanoyl-CDPdiacylglycerolsn-glycerol-3-phosphate 3-phosphatidyltransferase (PGSAAI17), EC 2.7.8.5
   CDP-1,2-dianteisoheptadecanoylglycerol (14-methyl-hexadecanoyl, anteiso-C17) + Glycerol 3-phosphate → CMP + H+ + Phosphatidylglycerophosphate (14-methyl-hexadecanoyl, anteiso-C17)  (cytosol)
   Genes: UMC_RS18925
   MetaNetX MNXR28717

73. anteisoheptadecanoyl-Phosphatidylglycerophosphate phosphohydrolase (PGPPAI17), EC 3.1.3.27
   H2O + Phosphatidylglycerophosphate (14-methyl-hexadecanoyl, anteiso-C17) → Phosphatidylglycerol (14-methyl-hexadecanoyl, anteiso-C17) + phosphate  (cytosol)
   MetaNetX MNXR28723

74. anteisoheptadecanoyl-CDPdiacylglycerol-serine O-phosphatidyltransferase (PSSAAI17), EC 2.7.8.8
   CDP-1,2-dianteisoheptadecanoylglycerol (14-methyl-hexadecanoyl, anteiso-C17) + L-serine → CMP + H+ + Phosphatidylserine (14-methyl-hexadecanoyl, anteiso-C17)  (cytosol)
   MetaNetX MNXR28684

75. anteisoheptadecanoyl-phosphatidylserine decarboxylase (PSDAI17), EC 4.1.1.65
   H+ + Phosphatidylserine (14-methyl-hexadecanoyl, anteiso-C17) → CO2 + Phosphatidylethanolamine (14-methyl-hexadecanoyl, anteiso-C17)  (cytosol)
   MetaNetX MNXR28690

76. anteisoheptadecanoyl-phosphatidic acid phosphatase (PAAI17P), EC 3.1.3.4
   H2O + 1,2-dianteisoheptadecanoyl-sn-glycerol 3-phosphate (14-methyl-hexadecanoyl, anteiso-C17) → 1,2-Dianteisoheptadecanoyl-sn-glycerol + phosphate  (cytosol)
   MetaNetX MNXR28696

77. anteisoheptadecanoyl-UDP-glucosyltransferase (monoglucosyl) (AIHDUDPMG)
   1,2-Dianteisoheptadecanoyl-sn-glycerol + UDPglucose ⇌ H+ + Monoglucosyl-1,2 dianteisoheptadecanoylglycerol + UDP  (cytosol)
   MetaNetX MNXR80529

78. anteisoheptadecanoyl-UDP-glucosyltransferase (diglucosyl) (AIHDUPDG)
   Monoglucosyl-1,2 dianteisoheptadecanoylglycerol + UDPglucose ⇌ Diglucosyl-1,2 dianteisoheptadecanoylglycerol + H+ + UDP  (cytosol)
   MetaNetX MNXR80520

79. anteisoheptadecanoyl-Diacylglycerol kinase (IAHDGK), EC 2.7.1.107
   1,2-Dianteisoheptadecanoyl-sn-glycerol + ATP → ADP + H+ + 1,2-dianteisoheptadecanoyl-sn-glycerol 3-phosphate (14-methyl-hexadecanoyl, anteiso-C17)  (cytosol)
   Genes: UMC_RS14735
   MetaNetX MNXR28711